A KEGG organism pathway
Organism: Pseudomonas putida HB3267 (Prokaryotes > Bacteria > other Gammaproteobacteria > Pseudomonas) (part 2 of 9)
Derived from the reference map by orthology, which does not show that the pathway is active here.

Reaction sequence 7:
4) 5-Aminolevulinate <=> Porphobilinogen. 2 5-Aminolevulinate <=> Porphobilinogen + 2 H2O (R00036, EC 4.2.1.24). Catalysed by porphobilinogen synthase: B479_14910.
5) Porphobilinogen <=> Hydroxymethylbilane. 4 Porphobilinogen + H2O <=> Hydroxymethylbilane + 4 Ammonia (R00084, EC 2.5.1.61). Catalysed by hydroxymethylbilane synthase: hemC (B479_01310).
6) Hydroxymethylbilane <=> Uroporphyrinogen III. Hydroxymethylbilane <=> Uroporphyrinogen III + H2O (R03165, EC 4.2.1.75). Catalysed by uroporphyrinogen-III synthase: B479_01315.
7) Uroporphyrinogen III <=> Coproporphyrinogen III. Uroporphyrinogen III <=> Coproporphyrinogen III + 4 CO2 (R03197, EC 4.1.1.37). Catalysed by uroporphyrinogen decarboxylase: hemE (B479_24840).
8) Coproporphyrinogen III <=> Protoporphyrinogen IX. Coproporphyrinogen III + Oxygen <=> Protoporphyrinogen IX + 2 CO2 + 2 H2O (R03220, EC 1.3.3.3). Catalysed by coproporphyrinogen III oxidase: B479_00695. Alternatively: Coproporphyrinogen III + 2 S-Adenosyl-L-methionine <=> Protoporphyrinogen IX + 2 CO2 + 2 L-Methionine + 2 5'-Deoxyadenosine (R06895, EC 1.3.98.3). Catalysed by oxygen-independent coproporphyrinogen III oxidase: B479_18175.
9) Protoporphyrinogen IX <=> Protoporphyrin. Protoporphyrinogen IX + 3 Acceptor <=> Protoporphyrin + 3 Reduced acceptor (R12605, EC 1.3.99.-). Catalysed by protoporphyrinogen IX oxidase: B479_02635.
10) Protoporphyrin <=> Heme. Protoporphyrin + Fe2+ <=> Heme + 2 H+ (R00310, EC 4.98.1.1). Catalysed by protoporphyrin/coproporphyrin ferrochelatase: hemH (B479_04215).

Reaction sequence 8:
1) L-Lysine <=> 5-Aminopentanamide. L-Lysine + Oxygen <=> 5-Aminopentanamide + CO2 + H2O (R00449, EC 1.13.12.2). Catalysed by lysine 2-monooxygenase: B479_02390.
2) 5-Aminopentanamide <=> 5-Aminopentanoate. 5-Aminopentanamide + H2O <=> 5-Aminopentanoate + Ammonia (R02273, EC 3.5.1.30). Catalysed by 5-aminopentanamidase: B479_02385.
3) 5-Aminopentanoate <=> 5-Oxopentanoate. 5-Aminopentanoate + 2-Oxoglutarate <=> 5-Oxopentanoate + L-Glutamate (R02274, EC 2.6.1.48). Catalysed by 5-aminovalerate/4-aminobutyrate aminotransferase: B479_01500.
4) 5-Oxopentanoate <=> Glutarate. 5-Oxopentanoate + NAD+ + H2O <=> Glutarate + NADH + H+ (R02401, EC 1.2.1.20). Catalysed by succinate-semialdehyde dehydrogenase / glutarate-semialdehyde dehydrogenase: gabD (B479_01495).
5) Glutarate + 2-Oxoglutarate <=> (S)-2-Hydroxyglutarate + Succinate. Glutarate + 2-Oxoglutarate + Oxygen <=> (S)-2-Hydroxyglutarate + Succinate + CO2 (R12216, EC 1.14.11.64). Catalysed by glutarate dioxygenase: B479_14930.
6) (S)-2-Hydroxyglutarate <=> 2-Oxoglutarate. (S)-2-Hydroxyglutarate + Quinone <=> 2-Oxoglutarate + Hydroquinone (R12217, EC 1.1.5.13). Catalysed by (S)-2-hydroxyglutarate dehydrogenase: B479_14925.
7) From the product of step 4: Glutarate <=> Glutaryl-CoA. Glutarate + Succinyl-CoA <=> Glutaryl-CoA + Succinate (R13035, EC 2.8.3.-). Catalysed by glutaryl-CoA transferase: B479_01135.
8) Glutaryl-CoA <=> Crotonoyl-CoA. Glutaryl-CoA + Electron-transferring flavoprotein <=> Crotonoyl-CoA + Reduced electron-transferring flavoprotein + CO2 (R02488, EC 1.3.8.6). Catalysed by glutaryl-CoA dehydrogenase: B479_01130.
9) Crotonoyl-CoA <=> (S)-3-Hydroxybutanoyl-CoA. Reaction R03026 (B479_09035, B479_13100, fadB), as in step 26 of reaction sequence 2.
10) (S)-3-Hydroxybutanoyl-CoA <=> Acetoacetyl-CoA. Reaction R01975 (fadB, B479_13010), as in step 27 of reaction sequence 2.
11) Acetoacetyl-CoA <=> Acetyl-CoA. Reaction R00238 (B479_03420, B479_07960, B479_09025, B479_16030, B479_22460, fadA), as in step 28 of reaction sequence 2.

Reaction sequence 9:
1) 5-Phospho-alpha-D-ribose 1-diphosphate <=> 1-(5-Phospho-D-ribosyl)-ATP. 1-(5-Phospho-D-ribosyl)-ATP + Diphosphate <=> ATP + 5-Phospho-alpha-D-ribose 1-diphosphate (R01071, EC 2.4.2.17). Catalysed by ATP phosphoribosyltransferase: hisG (B479_05130); ATP phosphoribosyltransferase regulatory subunit: hisZ (B479_23915).
2) 1-(5-Phospho-D-ribosyl)-ATP <=> Phosphoribosyl-AMP. 1-(5-Phospho-D-ribosyl)-ATP + H2O <=> Phosphoribosyl-AMP + Diphosphate (R04035, EC 3.6.1.31). Catalysed by phosphoribosyl-ATP pyrophosphohydrolase: hisE (B479_24535).
3) Phosphoribosyl-AMP <=> 5-(5-Phospho-D-ribosylaminoformimino)-1-(5-phosphoribosyl)-imidazole-4-carboxamide. Phosphoribosyl-AMP + H2O <=> 5-(5-Phospho-D-ribosylaminoformimino)-1-(5-phosphoribosyl)-imidazole-4-carboxamide (R04037, EC 3.5.4.19). Catalysed by phosphoribosyl-AMP cyclohydrolase: hisI (B479_24530).
4) 5-(5-Phospho-D-ribosylaminoformimino)-1-(5-phosphoribosyl)-imidazole-4-carboxamide <=> N-(5'-Phospho-D-1'-ribulosylformimino)-5-amino-1-(5''-phospho-D-ribosyl)-4-imidazolecarboxamide (R04640, EC 5.3.1.16). Catalysed by phosphoribosylformimino-5-aminoimidazole carboxamide ribotide isomerase: B479_01895.
5) N-(5'-Phospho-D-1'-ribulosylformimino)-5-amino-1-(5''-phospho-D-ribosyl)-4-imidazolecarboxamide <=> D-erythro-1-(Imidazol-4-yl)glycerol 3-phosphate. N-(5'-Phospho-D-1'-ribulosylformimino)-5-amino-1-(5''-phospho-D-ribosyl)-4-imidazolecarboxamide + L-Glutamine <=> D-erythro-1-(Imidazol-4-yl)glycerol 3-phosphate + 1-(5'-Phosphoribosyl)-5-amino-4-imidazolecarboxamide + L-Glutamate (R04558, EC 4.3.2.10). Catalysed by imidazole glycerol-phosphate synthase subunit HisF: B479_01900, B479_06950; imidazole glycerol-phosphate synthase subunit HisH: hisH (B479_01885), hisH (B479_06945).
6) D-erythro-1-(Imidazol-4-yl)glycerol 3-phosphate <=> 3-(Imidazol-4-yl)-2-oxopropyl phosphate. D-erythro-1-(Imidazol-4-yl)glycerol 3-phosphate <=> 3-(Imidazol-4-yl)-2-oxopropyl phosphate + H2O (R03457, EC 4.2.1.19). Catalysed by imidazoleglycerol-phosphate dehydratase: hisB (B479_01880).
7) 3-(Imidazol-4-yl)-2-oxopropyl phosphate <=> L-Histidinol phosphate. L-Histidinol phosphate + 2-Oxoglutarate <=> 3-(Imidazol-4-yl)-2-oxopropyl phosphate + L-Glutamate (R03243, EC 2.6.1.9). Catalysed by histidinol-phosphate aminotransferase: B479_05140.
8) L-Histidinol phosphate <=> L-Histidinol. L-Histidinol phosphate + H2O <=> L-Histidinol + Orthophosphate (R03013, EC 3.1.3.15). Catalysed by histidinol-phosphatase: B479_13495.
9) L-Histidinol <=> L-Histidinal. L-Histidinol + NAD+ <=> L-Histidinal + NADH + H+ (R03012, EC 1.1.1.23). Catalysed by histidinol dehydrogenase: hisD (B479_05135).
10) L-Histidinal <=> L-Histidine. L-Histidinal + H2O + NAD+ <=> L-Histidine + NADH + H+ (R01163, EC 1.1.1.23). Catalysed by histidinol dehydrogenase: hisD.

Reaction sequence 10:
1) L-Aspartate <=> 4-Phospho-L-aspartate. ATP + L-Aspartate <=> ADP + 4-Phospho-L-aspartate (R00480, EC 2.7.2.4). Catalysed by aspartate kinase: B479_18970.
2) 4-Phospho-L-aspartate <=> L-Aspartate 4-semialdehyde. L-Aspartate 4-semialdehyde + Orthophosphate + NADP+ <=> 4-Phospho-L-aspartate + NADPH + H+ (R02291, EC 1.2.1.11). Catalysed by aspartate-semialdehyde dehydrogenase: B479_07630.
3) L-Aspartate 4-semialdehyde <=> (2S,4S)-4-Hydroxy-2,3,4,5-tetrahydrodipicolinate. L-Aspartate 4-semialdehyde + Pyruvate <=> (2S,4S)-4-Hydroxy-2,3,4,5-tetrahydrodipicolinate + H2O (R10147, EC 4.3.3.7). Catalysed by 4-hydroxy-tetrahydrodipicolinate synthase: B479_00050, B479_07880, B479_11285, B479_20205.
4) (2S,4S)-4-Hydroxy-2,3,4,5-tetrahydrodipicolinate <=> 2,3,4,5-Tetrahydrodipicolinate. 2,3,4,5-Tetrahydrodipicolinate + NAD+ + H2O <=> (2S,4S)-4-Hydroxy-2,3,4,5-tetrahydrodipicolinate + NADH + H+ (R04198, EC 1.17.1.8). Catalysed by 4-hydroxy-tetrahydrodipicolinate reductase: B479_22970. Alternatively: 2,3,4,5-Tetrahydrodipicolinate + NADP+ + H2O <=> (2S,4S)-4-Hydroxy-2,3,4,5-tetrahydrodipicolinate + NADPH + H+ (R04199, EC 1.17.1.8). Catalysed by 4-hydroxy-tetrahydrodipicolinate reductase: B479_22970.
5) 2,3,4,5-Tetrahydrodipicolinate <=> N-Succinyl-2-L-amino-6-oxoheptanedioate. Succinyl-CoA + 2,3,4,5-Tetrahydrodipicolinate + H2O <=> CoA + N-Succinyl-2-L-amino-6-oxoheptanedioate (R04365, EC 2.3.1.117). Catalysed by 2,3,4,5-tetrahydropyridine-2,6-dicarboxylate N-succinyltransferase: B479_05975.
6) N-Succinyl-2-L-amino-6-oxoheptanedioate <=> N-Succinyl-LL-2,6-diaminoheptanedioate. N-Succinyl-LL-2,6-diaminoheptanedioate + 2-Oxoglutarate <=> N-Succinyl-2-L-amino-6-oxoheptanedioate + L-Glutamate (R04475, EC 2.6.1.17). Catalysed by acetylornithine/N-succinyldiaminopimelate aminotransferase: B479_02340; N-succinyldiaminopimelate aminotransferase: B479_05995.
7) N-Succinyl-LL-2,6-diaminoheptanedioate <=> LL-2,6-Diaminoheptanedioate. N-Succinyl-LL-2,6-diaminoheptanedioate + H2O <=> Succinate + LL-2,6-Diaminoheptanedioate (R02734, EC 3.5.1.18). Catalysed by succinyl-diaminopimelate desuccinylase: B479_05950.
8) LL-2,6-Diaminoheptanedioate <=> meso-2,6-Diaminoheptanedioate (R02735, EC 5.1.1.7). Catalysed by diaminopimelate epimerase: dapF (B479_25685).
9) meso-2,6-Diaminoheptanedioate <=> L-Lysine. meso-2,6-Diaminoheptanedioate <=> L-Lysine + CO2 (R00451, EC 4.1.1.20). Catalysed by diaminopimelate decarboxylase: B479_08000, B479_25680.

Reaction sequence 11:
1) Cob(II)yrinate a,c diamide <=> Adenosyl cobyrinate a,c diamide. 2 ATP + 2 Cob(II)yrinate a,c diamide + [Reduced NADPH---hemoprotein reductase] <=> 2 Triphosphate + 2 Adenosyl cobyrinate a,c diamide + [Oxidized NADPH---hemoprotein reductase] (R12184, EC 2.5.1.17). Catalysed by cob(I)alamin adenosyltransferase: B479_21850; cob(I)alamin adenosyltransferase: B479_06395.
2) Adenosyl cobyrinate a,c diamide <=> Adenosyl cobyrinate hexaamide. Adenosyl cobyrinate a,c diamide + 4 L-Glutamine + 4 ATP + 4 H2O <=> Adenosyl cobyrinate hexaamide + 4 L-Glutamate + 4 Orthophosphate + 4 ADP (R05225, EC 6.3.5.10). Catalysed by adenosylcobyric acid synthase: B479_06420.
3) Adenosyl cobyrinate hexaamide <=> Adenosyl cobinamide. ATP + Adenosyl cobyrinate hexaamide + (R)-1-Aminopropan-2-ol <=> ADP + Orthophosphate + Adenosyl cobinamide (R07302, EC 6.3.1.10). Catalysed by cobalamin biosynthesis protein CobC: B479_06415; adenosylcobinamide-phosphate synthase: B479_06410.
4) Adenosyl cobinamide <=> Adenosyl cobinamide phosphate. Adenosyl cobinamide + ATP <=> Adenosyl cobinamide phosphate + ADP (R05221, EC 2.7.1.156). Catalysed by adenosylcobinamide kinase / adenosylcobinamide-phosphate guanylyltransferase: cobU (B479_06425). Alternatively: Adenosyl cobinamide + GTP <=> Adenosyl cobinamide phosphate + GDP (R06558, EC 2.7.1.156). Catalysed by adenosylcobinamide kinase / adenosylcobinamide-phosphate guanylyltransferase: cobU.
Alternative to steps 3-4: Adenosyl cobyrinate hexaamide <=> Adenosyl cobinamide phosphate. Adenosyl cobyrinate hexaamide + D-1-Aminopropan-2-ol O-phosphate + ATP <=> Adenosyl cobinamide phosphate + ADP + Orthophosphate (R06529, EC 6.3.1.10). Catalysed by cobalamin biosynthesis protein CobC: B479_06415; adenosylcobinamide-phosphate synthase: B479_06410.
5) Adenosyl cobinamide phosphate <=> Adenosine-GDP-cobinamide. Adenosyl cobinamide phosphate + GTP <=> Adenosine-GDP-cobinamide + Diphosphate (R05222, EC 2.7.7.62). Catalysed by adenosylcobinamide kinase / adenosylcobinamide-phosphate guanylyltransferase: cobU.
6) New starting compound: Dimethylbenzimidazole <=> N1-(5-Phospho-alpha-D-ribosyl)-5,6-dimethylbenzimidazole. Nicotinate D-ribonucleotide + Dimethylbenzimidazole <=> Nicotinate + N1-(5-Phospho-alpha-D-ribosyl)-5,6-dimethylbenzimidazole + H+ (R04148, EC 2.4.2.21). Catalysed by nicotinate-nucleotide--dimethylbenzimidazole phosphoribosyltransferase: cobT (B479_06430).
7) N1-(5-Phospho-alpha-D-ribosyl)-5,6-dimethylbenzimidazole <=> alpha-Ribazole. N1-(5-Phospho-alpha-D-ribosyl)-5,6-dimethylbenzimidazole + H2O <=> alpha-Ribazole + Orthophosphate (R04594, EC 3.1.3.73). Catalysed by alpha-ribazole phosphatase: B479_06435.
8) Adenosine-GDP-cobinamide + alpha-Ribazole <=> Cobamide coenzyme. Cobamide coenzyme + GMP <=> Adenosine-GDP-cobinamide + alpha-Ribazole (R05223, EC 2.7.8.26). Catalysed by adenosylcobinamide-GDP ribazoletransferase: cobS (B479_06440).

Reaction sequence 12:
1) Oxaloacetate + Propanoyl-CoA <=> 2-Methylcitrate. 2-Methylcitrate + CoA <=> Propanoyl-CoA + Oxaloacetate + H2O (R00931, EC 2.3.3.5). Catalysed by 2-methylcitrate synthase: B479_09490.
2) 2-Methylcitrate <=> 2-Methyl-trans-aconitate. 2-Methylcitrate <=> 2-Methyl-trans-aconitate + H2O (R11263, EC 4.2.1.117). Catalysed by 2-methylcitrate dehydratase (2-methyl-trans-aconitate forming): B479_09495.
3) 2-Methyl-trans-aconitate <=> (Z)-But-2-ene-1,2,3-tricarboxylate (R11264, EC 5.3.3.-). Catalysed by 2-methylaconitate isomerase: B479_09500.
Alternative to steps 2-3: 2-Methylcitrate <=> (Z)-But-2-ene-1,2,3-tricarboxylate. 2-Methylcitrate <=> (Z)-But-2-ene-1,2,3-tricarboxylate + H2O (R04424, EC 4.2.1.79). Catalysed by 2-methylcitrate dehydratase: prpD (B479_09505).
4) (Z)-But-2-ene-1,2,3-tricarboxylate <=> (2S,3R)-3-Hydroxybutane-1,2,3-tricarboxylate. (2S,3R)-3-Hydroxybutane-1,2,3-tricarboxylate <=> (Z)-But-2-ene-1,2,3-tricarboxylate + H2O (R04425, EC 4.2.1.99). Catalysed by aconitate hydratase 2 / 2-methylisocitrate dehydratase: B479_09510; aconitate hydratase A / 2-methylisocitrate dehydratase: acnA.
5) (2S,3R)-3-Hydroxybutane-1,2,3-tricarboxylate <=> Succinate. (2S,3R)-3-Hydroxybutane-1,2,3-tricarboxylate <=> Pyruvate + Succinate (R00409, EC 4.1.3.30). Catalysed by isocitrate/methylisocitrate lyase: B479_17490; methylisocitrate lyase: prpB (B479_09485).
6) Succinate <=> Fumarate. Reaction R02164 (sdhA, sdhB, B479_17885, B479_17880), as in step 8 of reaction sequence 3.
7) Fumarate <=> (S)-Malate. Reaction R01082 (B479_21600, fumC, B479_06770), as in step 9 of reaction sequence 3.
8) (S)-Malate <=> Oxaloacetate. Reaction R00342 (B479_03725), as in step 10 of reaction sequence 3. Alternatively: Reaction R00361 (B479_04250, B479_08225, B479_14875, B479_19745), as in step 10 of reaction sequence 3.

Reaction sequence 13:
1) GTP <=> 2,5-Diamino-6-(5-phospho-D-ribosylamino)pyrimidin-4(3H)-one. GTP + 4 H2O <=> Formate + 2,5-Diamino-6-(5-phospho-D-ribosylamino)pyrimidin-4(3H)-one + 2 Orthophosphate (R00425, EC 3.5.4.25). Catalysed by GTP cyclohydrolase II: ribA (B479_03100); 3,4-dihydroxy 2-butanone 4-phosphate synthase / GTP cyclohydrolase II: B479_03070, B479_16280.
2) 2,5-Diamino-6-(5-phospho-D-ribosylamino)pyrimidin-4(3H)-one <=> 5-Amino-6-(5'-phosphoribosylamino)uracil. 2,5-Diamino-6-(5-phospho-D-ribosylamino)pyrimidin-4(3H)-one + H2O <=> 5-Amino-6-(5'-phosphoribosylamino)uracil + Ammonia (R03459, EC 3.5.4.26). Catalysed by diaminohydroxyphosphoribosylaminopyrimidine deaminase / 5-amino-6-(5-phosphoribosylamino)uracil reductase: B479_03060.
3) 5-Amino-6-(5'-phosphoribosylamino)uracil <=> 5-Amino-6-(5'-phospho-D-ribitylamino)uracil. 5-Amino-6-(5'-phospho-D-ribitylamino)uracil + NADP+ <=> 5-Amino-6-(5'-phosphoribosylamino)uracil + NADPH + H+ (R03458, EC 1.1.1.193). Catalysed by diaminohydroxyphosphoribosylaminopyrimidine deaminase / 5-amino-6-(5-phosphoribosylamino)uracil reductase: B479_03060.
4) 5-Amino-6-(5'-phospho-D-ribitylamino)uracil <=> 5-Amino-6-(1-D-ribitylamino)uracil. 5-Amino-6-(5'-phospho-D-ribitylamino)uracil + H2O <=> 5-Amino-6-(1-D-ribitylamino)uracil + Orthophosphate (R07280, EC 3.1.3.104). Catalysed by FMN hydrolase / 5-amino-6-(5-phospho-D-ribitylamino)uracil phosphatase: B479_25700.
5) New starting compound: D-Ribulose 5-phosphate <=> L-3,4-Dihydroxybutan-2-one 4-phosphate. D-Ribulose 5-phosphate <=> L-3,4-Dihydroxybutan-2-one 4-phosphate + Formate (R07281, EC 4.1.99.12). Catalysed by 3,4-dihydroxy 2-butanone 4-phosphate synthase: ribB (B479_03130); 3,4-dihydroxy 2-butanone 4-phosphate synthase / GTP cyclohydrolase II: B479_03070, B479_16280.
6) 5-Amino-6-(1-D-ribitylamino)uracil + L-3,4-Dihydroxybutan-2-one 4-phosphate <=> 6,7-Dimethyl-8-(D-ribityl)lumazine. 5-Amino-6-(1-D-ribitylamino)uracil + L-3,4-Dihydroxybutan-2-one 4-phosphate <=> 6,7-Dimethyl-8-(D-ribityl)lumazine + 2 H2O + Orthophosphate (R04457, EC 2.5.1.78). Catalysed by 6,7-dimethyl-8-ribityllumazine synthase: ribH (B479_03075).
7) 6,7-Dimethyl-8-(D-ribityl)lumazine <=> Riboflavin. 2 6,7-Dimethyl-8-(D-ribityl)lumazine <=> Riboflavin + 5-Amino-6-(1-D-ribitylamino)uracil (R00066, EC 2.5.1.9). Catalysed by riboflavin synthase: B479_03065, B479_14895.
8) Riboflavin <=> FMN. ATP + Riboflavin <=> ADP + FMN (R00549, EC 2.7.1.26). Catalysed by riboflavin kinase / FMN adenylyltransferase: B479_03535.
9) FMN <=> FAD. ATP + FMN <=> Diphosphate + FAD (R00161, EC 2.7.7.2). Catalysed by riboflavin kinase / FMN adenylyltransferase: B479_03535.

Reaction sequence 14:
1) L-Leucine <=> 4-Methyl-2-oxopentanoate. L-Leucine + 2-Oxoglutarate <=> 4-Methyl-2-oxopentanoate + L-Glutamate (R01090, EC 2.6.1.42). Catalysed by branched-chain amino acid aminotransferase: B479_12445.
2) 4-Methyl-2-oxopentanoate + Enzyme N6-(lipoyl)lysine => [Dihydrolipoyllysine-residue (2-methylpropanoyl)transferase] S-(3-methylbutanoyl)dihydrolipoyllysine. 4-Methyl-2-oxopentanoate + Thiamin diphosphate <=> 3-Methyl-1-hydroxybutyl-ThPP + CO2 (R07601, EC 1.2.4.4). Catalysed by 2-oxoisovalerate dehydrogenase E1 component subunit alpha: B479_18910; 2-oxoisovalerate dehydrogenase E1 component subunit beta: B479_18915. Then: 3-Methyl-1-hydroxybutyl-ThPP + Enzyme N6-(lipoyl)lysine <=> [Dihydrolipoyllysine-residue (2-methylpropanoyl)transferase] S-(3-methylbutanoyl)dihydrolipoyllysine + Thiamin diphosphate (R07602, EC 1.2.4.4). Catalysed by 2-oxoisovalerate dehydrogenase E1 component subunit alpha: B479_18910; 2-oxoisovalerate dehydrogenase E1 component subunit beta: B479_18915.
3) [Dihydrolipoyllysine-residue (2-methylpropanoyl)transferase] S-(3-methylbutanoyl)dihydrolipoyllysine <=> 3-Methylbutanoyl-CoA + Enzyme N6-(dihydrolipoyl)lysine. 3-Methylbutanoyl-CoA + Enzyme N6-(dihydrolipoyl)lysine <=> CoA + [Dihydrolipoyllysine-residue (2-methylpropanoyl)transferase] S-(3-methylbutanoyl)dihydrolipoyllysine (R04097, EC 2.3.1.168). Catalysed by 2-oxoisovalerate dehydrogenase E2 component (dihydrolipoyl transacylase): B479_18920.
4) Enzyme N6-(dihydrolipoyl)lysine <=> Enzyme N6-(lipoyl)lysine. Reaction R07618 (B479_17855, B479_18925, B479_26565), as in step 6 of reaction sequence 3.
5) From the product of step 3: 3-Methylbutanoyl-CoA <=> 3-Methylcrotonyl-CoA. 3-Methylbutanoyl-CoA + FAD <=> 3-Methylcrotonyl-CoA + FADH2 (R04095, EC 1.3.8.4, 1.3.8.7). Catalysed by acyl-CoA dehydrogenase: B479_13910, B479_15845, B479_16315; isovaleryl-CoA dehydrogenase: B479_17240.
6) 3-Methylcrotonyl-CoA <=> 3-Methylglutaconyl-CoA. ATP + 3-Methylcrotonyl-CoA + HCO3- <=> ADP + Orthophosphate + 3-Methylglutaconyl-CoA (R04138, EC 6.4.1.4). Catalysed by 3-methylcrotonyl-CoA carboxylase alpha subunit: B479_17255; 3-methylcrotonyl-CoA carboxylase beta subunit: B479_17245.
7) 3-Methylglutaconyl-CoA <=> (S)-3-Hydroxy-3-methylglutaryl-CoA. (S)-3-Hydroxy-3-methylglutaryl-CoA <=> 3-Methylglutaconyl-CoA + H2O (R02085, EC 4.2.1.18). Catalysed by methylglutaconyl-CoA hydratase: B479_17250.
8) (S)-3-Hydroxy-3-methylglutaryl-CoA <=> Acetoacetate. (S)-3-Hydroxy-3-methylglutaryl-CoA <=> Acetyl-CoA + Acetoacetate (R01360, EC 4.1.3.4). Catalysed by hydroxymethylglutaryl-CoA lyase: B479_15080.

Reaction sequence 15:
1) Chorismate <=> 4-Hydroxybenzoate. 4-Hydroxybenzoate + Pyruvate <=> Chorismate (R01302, EC 4.1.3.40). Catalysed by chorismate lyase: B479_26315.
2) 4-Hydroxybenzoate + all-trans-Polyprenyl diphosphate <=> 4-Hydroxy-3-polyprenylbenzoate. all-trans-Polyprenyl diphosphate + 4-Hydroxybenzoate <=> 4-Hydroxy-3-polyprenylbenzoate + Diphosphate (R05000, EC 2.5.1.39). Catalysed by 4-hydroxybenzoate polyprenyltransferase: ubiA (B479_26320).
3) 4-Hydroxy-3-polyprenylbenzoate <=> 2-Polyprenylphenol. 2-Polyprenylphenol + CO2 <=> 4-Hydroxy-3-polyprenylbenzoate (R04985, EC 4.1.1.98). Catalysed by 4-hydroxy-3-polyprenylbenzoate decarboxylase: B479_25610; flavin prenyltransferase: B479_03245.
4) 2-Polyprenylphenol <=> 2-Polyprenyl-6-hydroxyphenol. 2-Polyprenylphenol + NADPH + H+ + Oxygen <=> 2-Polyprenyl-6-hydroxyphenol + NADP+ + H2O (R08768, EC 1.14.13.240). Catalysed by 2-polyprenylphenol 6-hydroxylase: B479_25520.
5) 2-Polyprenyl-6-hydroxyphenol <=> 2-Polyprenyl-6-methoxyphenol. 2-Polyprenyl-6-hydroxyphenol + S-Adenosyl-L-methionine <=> 2-Polyprenyl-6-methoxyphenol + S-Adenosyl-L-homocysteine (R08769, EC 2.1.1.222). Catalysed by 2-polyprenyl-6-hydroxyphenyl methylase / 3-demethylubiquinone-9 3-methyltransferase: B479_06820.
6) 2-Polyprenyl-6-methoxyphenol <=> 2-Methoxy-6-all-trans-polyprenyl-1,4-benzoquinol. 2-Polyprenyl-6-methoxyphenol + Oxygen <=> 2-Methoxy-6-all-trans-polyprenyl-1,4-benzoquinol + H2O (R12658, EC 1.14.13.-). Catalysed by 2-octaprenyl-6-methoxyphenol hydroxylase: B479_25530.
7) 2-Methoxy-6-all-trans-polyprenyl-1,4-benzoquinol <=> 5-Methoxy-2-methyl-3-(all-trans-polyprenyl)benzene-1,4-diol. S-Adenosyl-L-methionine + 2-Methoxy-6-all-trans-polyprenyl-1,4-benzoquinol <=> S-Adenosyl-L-homocysteine + 5-Methoxy-2-methyl-3-(all-trans-polyprenyl)benzene-1,4-diol (R09737, EC 2.1.1.201). Catalysed by demethylmenaquinone methyltransferase / 2-methoxy-6-polyprenyl-1,4-benzoquinol methylase: ubiE (B479_24515).
8) 5-Methoxy-2-methyl-3-(all-trans-polyprenyl)benzene-1,4-diol <=> 3-Demethylubiquinol. 5-Methoxy-2-methyl-3-(all-trans-polyprenyl)benzene-1,4-diol + Reduced acceptor + Oxygen <=> 3-Demethylubiquinol + Acceptor + H2O (R12067, EC 1.14.99.60). Catalysed by 3-demethoxyubiquinol 3-hydroxylase: B479_02615.
9) 3-Demethylubiquinol <=> Ubiquinol. S-Adenosyl-L-methionine + 3-Demethylubiquinol <=> S-Adenosyl-L-homocysteine + Ubiquinol (R12657, EC 2.1.1.64). Catalysed by 2-polyprenyl-6-hydroxyphenyl methylase / 3-demethylubiquinone-9 3-methyltransferase: B479_06820.

Reaction sequence 16 (genes listed for only part of it):
1) L-Lysine <=> D-Lysine (R00460, EC 5.1.1.10). Catalysed by amino-acid racemase: B479_15830.
2) D-Lysine <=> 6-Amino-2-oxohexanoate (R13034). Catalysed by D-lysine oxidase: B479_15365.
3) 6-Amino-2-oxohexanoate <=> Delta1-Piperideine-2-carboxylate. 6-Amino-2-oxohexanoate <=> Delta1-Piperideine-2-carboxylate + H2O (R04175). Non-enzymatic.
4) Delta1-Piperideine-2-carboxylate <=> L-Pipecolate. L-Pipecolate + NADP+ <=> Delta1-Piperideine-2-carboxylate + NADPH + H+ (R02203, EC 1.5.1.21). Catalysed by delta1-piperideine-2-carboxylate reductase: B479_15340.
5) L-Pipecolate <=> (S)-2,3,4,5-Tetrahydropyridine-2-carboxylate. (S)-2,3,4,5-Tetrahydropyridine-2-carboxylate <=> L-Pipecolate (R08414). Catalysed by L-pipecolate oxidase: B479_26030.
6) (S)-2,3,4,5-Tetrahydropyridine-2-carboxylate <=> L-2-Aminoadipate 6-semialdehyde. Reaction R02317. No gene is listed for this step.
7) L-2-Aminoadipate 6-semialdehyde <=> L-2-Aminoadipate (R13037). Catalysed by L-aminoadipate-semialdehyde dehydrogenase: B479_26035.
8) L-2-Aminoadipate <=> 2-Oxoadipate. L-2-Aminoadipate + 2-Oxoglutarate <=> 2-Oxoadipate + L-Glutamate (R01939, EC 2.6.1.39). Catalysed by 2-aminoadipate transaminase: B479_17460.
9) 2-Oxoadipate <=> (R)-2-Hydroxyglutarate. 2-Oxoadipate + Oxygen <=> (R)-2-Hydroxyglutarate + CO2 (R13011, EC 1.13.11.93). Catalysed by 2-oxoadipate dioxygenase/decarboxylase: B479_26045.
10) (R)-2-Hydroxyglutarate <=> 2-Oxoglutarate (R13036, EC 1.1.-.-). Catalysed by (R)-2-hydroxyglutarate dehydrogenase: B479_19080.
11) 2-Oxoglutarate <=> Succinate. Reaction R12216 (B479_14930), as in step 5 of reaction sequence 8.

Reaction sequence 17:
1) ADP <=> dADP. dADP + Thioredoxin disulfide + H2O <=> Thioredoxin + ADP (R02017, EC 1.17.4.1). Catalysed by ribonucleoside-diphosphate reductase alpha chain: B479_20480; ribonucleoside-diphosphate reductase beta chain: B479_20485.
2) dADP <=> dATP. ATP + dADP <=> ADP + dATP (R01137, EC 2.7.4.6). Catalysed by nucleoside-diphosphate kinase: ndk (B479_04740).
3) New starting compound: GDP <=> dGDP. dGDP + Thioredoxin disulfide + H2O <=> GDP + Thioredoxin (R02019, EC 1.17.4.1). Catalysed by ribonucleoside-diphosphate reductase alpha chain: B479_20480; ribonucleoside-diphosphate reductase beta chain: B479_20485.
4) dGDP <=> dGTP. ATP + dGDP <=> ADP + dGTP (R01857, EC 2.7.4.6). Catalysed by nucleoside-diphosphate kinase: ndk.
5) New starting compound: CDP <=> dCDP. dCDP + Thioredoxin disulfide + H2O <=> Thioredoxin + CDP (R02024, EC 1.17.4.1). Catalysed by ribonucleoside-diphosphate reductase alpha chain: B479_20480; ribonucleoside-diphosphate reductase beta chain: B479_20485.
6) dCDP <=> dCTP. ATP + dCDP <=> ADP + dCTP (R02326, EC 2.7.4.6). Catalysed by nucleoside-diphosphate kinase: ndk.
7) New starting compound: UDP <=> dUDP. dUDP + Thioredoxin disulfide + H2O <=> Thioredoxin + UDP (R02018, EC 1.17.4.1). Catalysed by ribonucleoside-diphosphate reductase alpha chain: B479_20480; ribonucleoside-diphosphate reductase beta chain: B479_20485.
8) dUDP <=> dUTP. ATP + dUDP <=> ADP + dUTP (R02331, EC 2.7.4.6). Catalysed by nucleoside-diphosphate kinase: ndk.

Reaction sequence 18:
1) Oxaloacetate <=> Phosphoenolpyruvate. ATP + Oxaloacetate <=> ADP + Phosphoenolpyruvate + CO2 (R00341, EC 4.1.1.49). Catalysed by phosphoenolpyruvate carboxykinase (ATP): B479_01700.
2) Phosphoenolpyruvate <=> 2-Phospho-D-glycerate. 2-Phospho-D-glycerate <=> Phosphoenolpyruvate + H2O (R00658, EC 4.2.1.11). Catalysed by enolase 1/2/3: eno (B479_06110).
3) 2-Phospho-D-glycerate <=> 3-Phospho-D-glycerate (R01518, EC 5.4.2.12). Catalysed by 2,3-bisphosphoglycerate-independent phosphoglycerate mutase: B479_24755.
4) 3-Phospho-D-glycerate <=> 3-Phospho-D-glyceroyl phosphate. ATP + 3-Phospho-D-glycerate <=> ADP + 3-Phospho-D-glyceroyl phosphate (R01512, EC 2.7.2.3). Catalysed by phosphoglycerate kinase: pgk (B479_24275).
5) 3-Phospho-D-glyceroyl phosphate <=> D-Glyceraldehyde 3-phosphate. D-Glyceraldehyde 3-phosphate + Orthophosphate + NAD+ <=> 3-Phospho-D-glyceroyl phosphate + NADH + H+ (R01061, EC 1.2.1.12). Catalysed by glyceraldehyde 3-phosphate dehydrogenase (phosphorylating): B479_05325, B479_08370.
6) D-Glyceraldehyde 3-phosphate <=> Glycerone phosphate (R01015, EC 5.3.1.1). Catalysed by triosephosphate isomerase (TIM): tpiA (B479_22920).
7) Glycerone phosphate + D-Glyceraldehyde 3-phosphate <=> D-Fructose 1,6-bisphosphate. D-Fructose 1,6-bisphosphate <=> Glycerone phosphate + D-Glyceraldehyde 3-phosphate (R01068, EC 4.1.2.13). Catalysed by fructose-bisphosphate aldolase, class II: B479_24260.
8) D-Fructose 1,6-bisphosphate <=> D-Fructose 6-phosphate. D-Fructose 1,6-bisphosphate + H2O <=> D-Fructose 6-phosphate + Orthophosphate (R00762, EC 3.1.3.11). Catalysed by fructose-1,6-bisphosphatase I: B479_24665.

Reaction sequence 19:
1) Benzoate <=> (1R,6S)-1,6-Dihydroxycyclohexa-2,4-diene-1-carboxylate. Benzoate + NADH + H+ + Oxygen <=> (1R,6S)-1,6-Dihydroxycyclohexa-2,4-diene-1-carboxylate + NAD+ (R05621, EC 1.14.12.10). Catalysed by benzoate/toluate 1,2-dioxygenase subunit alpha: B479_13475; benzoate/toluate 1,2-dioxygenase subunit beta: B479_13470; benzoate/toluate 1,2-dioxygenase reductase component: B479_13465.
2) (1R,6S)-1,6-Dihydroxycyclohexa-2,4-diene-1-carboxylate <=> Catechol. (1R,6S)-1,6-Dihydroxycyclohexa-2,4-diene-1-carboxylate + NAD+ <=> Catechol + NADH + CO2 + H+ (R00813, EC 1.3.1.25). Catalysed by dihydroxycyclohexadiene carboxylate dehydrogenase: benD (B479_13460).
3) New starting compound: Toluate <=> cis-1,2-Dihydroxy-4-methylcyclohexa-3,5-diene-1-carboxylate. Toluate + Oxygen + NADH + H+ <=> cis-1,2-Dihydroxy-4-methylcyclohexa-3,5-diene-1-carboxylate + NAD+ (R05290, EC 1.14.12.-). Catalysed by benzoate/toluate 1,2-dioxygenase subunit alpha: B479_13475; benzoate/toluate 1,2-dioxygenase subunit beta: B479_13470; benzoate/toluate 1,2-dioxygenase reductase component: B479_13465.
4) cis-1,2-Dihydroxy-4-methylcyclohexa-3,5-diene-1-carboxylate <=> 4-Methylcatechol. cis-1,2-Dihydroxy-4-methylcyclohexa-3,5-diene-1-carboxylate + NAD+ <=> 4-Methylcatechol + CO2 + NADH + H+ (R05292, EC 1.3.1.67). Catalysed by dihydroxycyclohexadiene carboxylate dehydrogenase: benD.
5) New starting compound: o-Toluate <=> 1,2-Dihydroxy-6-methylcyclohexa-3,5-dienecarboxylate. o-Toluate + Oxygen + NADH + H+ <=> 1,2-Dihydroxy-6-methylcyclohexa-3,5-dienecarboxylate + NAD+ (R05428, EC 1.14.12.-). Catalysed by benzoate/toluate 1,2-dioxygenase subunit alpha: B479_13475; benzoate/toluate 1,2-dioxygenase subunit beta: B479_13470; benzoate/toluate 1,2-dioxygenase reductase component: B479_13465.
6) 1,2-Dihydroxy-6-methylcyclohexa-3,5-dienecarboxylate <=> 2,3-Dihydroxytoluene. 1,2-Dihydroxy-6-methylcyclohexa-3,5-dienecarboxylate + NAD+ <=> 2,3-Dihydroxytoluene + NADH + CO2 + H+ (R05314, EC 1.3.1.68). Catalysed by dihydroxycyclohexadiene carboxylate dehydrogenase: benD.
7) New starting compound: m-Methylbenzoate <=> 1,6-Dihydroxy-5-methylcyclohexa-2,4-dienecarboxylate. m-Methylbenzoate + NADH + Oxygen + H+ <=> 1,6-Dihydroxy-5-methylcyclohexa-2,4-dienecarboxylate + NAD+ (R05665, EC 1.14.12.-). Catalysed by benzoate/toluate 1,2-dioxygenase subunit alpha: B479_13475; benzoate/toluate 1,2-dioxygenase subunit beta: B479_13470; benzoate/toluate 1,2-dioxygenase reductase component: B479_13465.
8) 1,6-Dihydroxy-5-methylcyclohexa-2,4-dienecarboxylate <=> 2,3-Dihydroxytoluene. 1,6-Dihydroxy-5-methylcyclohexa-2,4-dienecarboxylate + NAD+ <=> 2,3-Dihydroxytoluene + CO2 + NADH + H+ (R05309, EC 1.3.1.-). Catalysed by dihydroxycyclohexadiene carboxylate dehydrogenase: benD.

Reaction sequence 20:
1) L-Glutamyl-tRNA(Glu) <=> (S)-4-Amino-5-oxopentanoate. Reaction R04109 (hemA), as in step 2 of reaction sequence 7.
2) (S)-4-Amino-5-oxopentanoate <=> 5-Aminolevulinate. Reaction R02272 (B479_23370), as in step 3 of reaction sequence 7.
3) 5-Aminolevulinate <=> Porphobilinogen. Reaction R00036 (B479_14910), as in step 4 of reaction sequence 7.
4) Porphobilinogen <=> Hydroxymethylbilane. Reaction R00084 (hemC), as in step 5 of reaction sequence 7.
5) Hydroxymethylbilane <=> Uroporphyrinogen III. Reaction R03165 (B479_01315), as in step 6 of reaction sequence 7.
6) Uroporphyrinogen III <=> Precorrin 2. 2 S-Adenosyl-L-methionine + Uroporphyrinogen III <=> 2 S-Adenosyl-L-homocysteine + Precorrin 2 (R03194, EC 2.1.1.107). Catalysed by uroporphyrin-III C-methyltransferase / precorrin-2 dehydrogenase / sirohydrochlorin ferrochelatase: B479_16960; uroporphyrin-III C-methyltransferase: B479_08065; uroporphyrin-III C-methyltransferase: B479_01320.
7) Precorrin 2 <=> Sirohydrochlorin. Precorrin 2 + NAD+ <=> Sirohydrochlorin + NADH + H+ (R03947, EC 1.3.1.76). Catalysed by uroporphyrin-III C-methyltransferase / precorrin-2 dehydrogenase / sirohydrochlorin ferrochelatase: B479_16960.

Name of this pathway: Metabolic pathways - Pseudomonas putida HB3267
KEGG pathway ppuh01100
